KBase model GCF_000565195.1: Exchange and demand reactions
Organism: Spiroplasma mirum ATCC 29335
40 reactions.

Boundary reactions, extracellular space, leaves the system: CELB; CO2; L-Arginine; Ornithine; Salicin; Sorbitol; Dulcose; D-Mannose; Hg2+; D-Mannitol; Sucrose; Maltose; Ursin; Spermidine; Cd2+; Glycerol; GLUM; Putrescine; Pb; N-Acetyl-D-glucosamine; TRHL; D-Fructose.

Boundary reactions, extracellular space, both ways: Fe2+; Co2+; Mg; Zn2+; Cl-; Mn2+; fe3; D-Glucose; NH3; Phosphate; Ca2+; K+; O2; H+; H2O; Cu2+; Sulfate.

Boundary reactions, cytosol, leaves the system: Biomass.